One subsystem of . (ModelSEED/MicrobiomeNotebooks), a genome-scale metabolic model of Alistipes shahii WAL 8301: 18 reactions and 28 genes.
The model file names no subsystems; reactions are grouped by the subsystem or pathway that their identifiers have in BiGG, VMH, KEGG or MetaCyc, so a group may be only a fragment of its pathway.

reaction | equation | compartment | EC | gene rule | PMID
UTP:D-Tagatose 6-phosphate 1-phosphotransferase | UTP + D-Tagatose 6-phosphate -> UDP + H+ + D-Tagatose 1,6-biphosphate | cytosol | 2.7.1.11 | PBKEAC_04280 or PBKEAC_14020 | -
ATP:D-tagatose-6-phosphate 1-phosphotransferase | ATP + D-Tagatose 6-phosphate <-> ADP + H+ + D-Tagatose 1,6-biphosphate | cytosol | 2.7.1.11, 2.7.1.144, 2.7.1.56 | PBKEAC_04280 or PBKEAC_14020 | -
ITP:D-Tagatose 6-phosphate 1-phosphotransferase | ITP + D-Tagatose 6-phosphate <-> H+ + IDP + D-Tagatose 1,6-biphosphate | cytosol | 2.7.1.11 | PBKEAC_04280 or PBKEAC_14020 | -
3-O-alpha-D-Galactosyl-1D-myo-inositol galactohydrolase | H2O + Galactinol <-> Galactose + L-Inositol | cytosol | 3.2.1.22 | PBKEAC_04590 or PBKEAC_05125 or PBKEAC_07365 or PBKEAC_07710 or PBKEAC_11030 or PBKEAC_15455 or PBKEAC_15460 | -
Epimelibiose galactohydrolase | H2O + Epimelibiose <-> Galactose + D-Mannose | cytosol | 3.2.1.22 | PBKEAC_04590 or PBKEAC_05125 or PBKEAC_07365 or PBKEAC_07710 or PBKEAC_11030 or PBKEAC_15455 or PBKEAC_15460 | -
melibiose galactohydrolase | H2O + Melibiose <-> D-Glucose + Galactose | cytosol | 3.2.1.22 | PBKEAC_04590 or PBKEAC_05125 or PBKEAC_07365 or PBKEAC_07710 or PBKEAC_11030 or PBKEAC_15455 or PBKEAC_15460 | -
Galactosylglycerol galactohydrolase | H2O + Galactosylglycerol <-> Glycerol + Galactose | cytosol | 3.2.1.22 | PBKEAC_04590 or PBKEAC_05125 or PBKEAC_07365 or PBKEAC_07710 or PBKEAC_11030 or PBKEAC_15455 or PBKEAC_15460 | -
ATP:D-galactose 1-phosphotransferase | ATP + Galactose -> ADP + H+ + D-Galactose 1-phosphate | cytosol | 2.7.1.6 | PBKEAC_02365 | -
ATP:D-galactose 1-phosphotransferase | ATP + alpha-D-Galactose <-> ADP + H+ + D-Galactose 1-phosphate | cytosol | 2.7.1.6 | PBKEAC_02365 | -
Melibiitol galactohydrolase | H2O + Melibiitol <-> Galactose + Sorbitol | cytosol | 3.2.1.22 | PBKEAC_04590 or PBKEAC_05125 or PBKEAC_07365 or PBKEAC_07710 or PBKEAC_11030 or PBKEAC_15455 or PBKEAC_15460 | -
D-galactose 1-epimerase | Galactose <-> alpha-D-Galactose | cytosol | - | PBKEAC_01170 or PBKEAC_05245 or PBKEAC_15210 | -
Lactose galactohydrolase | H2O + LACT <-> Galactose + ALPHA-D-GLUCOSE | cytosol | 3.2.1.108, 3.2.1.23 | PBKEAC_00120 or PBKEAC_01375 or PBKEAC_02085 or PBKEAC_03570 or PBKEAC_07685 or PBKEAC_07690 or PBKEAC_07705 or PBKEAC_08705 or PBKEAC_08935 or PBKEAC_09685 or PBKEAC_10415 | -
CTP:D-Tagatose 6-phosphate 1-phosphotransferase | CTP + D-Tagatose 6-phosphate -> H+ + CDP + D-Tagatose 1,6-biphosphate | cytosol | 2.7.1.11 | PBKEAC_04280 or PBKEAC_14020 | -
UDPglucose 4-epimerase | UDP-glucose <-> UDP-galactose | cytosol | 5.1.3.2 | PBKEAC_06420 or PBKEAC_06485 or PBKEAC_07875 or PBKEAC_09250 | -
a-galactosidase (stachyose) | H2O + Stachyose -> Galactose + Melitose | cytosol | 3.2.1.22 | PBKEAC_04590 or PBKEAC_05125 or PBKEAC_07365 or PBKEAC_07710 or PBKEAC_11030 or PBKEAC_15455 or PBKEAC_15460 | -
Raffinose galactohydrolase | H2O + Melitose -> Sucrose + Galactose | cytosol | 3.2.1.22 | PBKEAC_04590 or PBKEAC_05125 or PBKEAC_07365 or PBKEAC_07710 or PBKEAC_11030 or PBKEAC_15455 or PBKEAC_15460 | -
rxn03838 | H2O + Manninotriose -> Galactose + Melibiose | cytosol | 3.2.1.22 | PBKEAC_04590 or PBKEAC_05125 or PBKEAC_07365 or PBKEAC_07710 or PBKEAC_11030 or PBKEAC_15455 or PBKEAC_15460 | -
UDP-galactose:myo-inositol 3-alpha-D-galactosyltransferase | UDP + Galactinol -> UDP-galactose + L-Inositol | cytosol | 2.4.1.123 | - | -

Subsystem: Galactose metabolism